iCTH669 (maranasgroup/iCTH669): Folate biosynthesis
Organism: an organism or community that the file does not name
8 reactions and 4 genes.
The model file names no subsystems; reactions are grouped by the subsystem or pathway that their identifiers have in BiGG, VMH, KEGG or MetaCyc, so a group may be only a fragment of its pathway.

reaction | equation | compartment | EC | gene rule | PMID
DHPS: Dihydropteroate synthase | ABEE_c + 6 hydroxymethyl dihydropterin c -> Dihydropteroate_c + H2O_c | cytosol | 2.5.1.15 | GenBank_dihydropteroate_synthase_Clo1313_0168 | -
NTPH: GTP 7,8-8,9-dihydrolase Folate biosynthesis EC:3.5.4.16 | GTP_c + H2O_c -> Formamidopyrimidine nucleoside triphosphate | cytosol | 3.5.4.16 | GenBank_GTP_cyclohydrolase_I_Clo1313_2876 | -
R05046: Formamidopyrimidine nucleoside triphosphate 7,8-8,9-dihydrolase Folate biosynthesis EC:3.5.4.16 | Formamidopyrimidine nucleoside triphosphate + H2O_c -> 2,5-Diaminopyrimidine nucleoside triphosphate + Formate_c + H plus c | cytosol | 3.5.4.16 | GenBank_GTP_cyclohydrolase_I_Clo1313_2876 | -
APNTPM: 2,5-Diaminopyrimidine nucleoside triphosphate mutase | 2,5-Diaminopyrimidine nucleoside triphosphate <-> 2,5-Diamino-6-(5'-triphosphoryl-3',4'-trihydroxy-2'-oxopentyl)- amino-4-oxopyrimidine | cytosol | 3.5.4.16 | GenBank_GTP_cyclohydrolase_I_Clo1313_2876 | -
THFOR1: 5,6,7,8-Tetrahydrofolate:NAD+ oxidoreductase | Folate_c + 2 H plus c + 2 NADH_c -> 2 NAD_c + Tetrahydrofolate_c | cytosol | 1.5.1.3 | GenBank_dihydrofolate_reductase_region_Clo1313_1031 | -
DHFOR: Dihydrofolate:NAD+ oxidoreductase | Dihydrofolate_c + NAD_c -> Folate_c + H plus c + NADH_c | cytosol | 1.5.1.3 | GenBank_dihydrofolate_reductase_region_Clo1313_1031 | -
THFOR2: 5,6,7,8-Tetrahydrofolate:NADP+ oxidoreductase | Folate_c + 2 H plus c + 2 NADPH_c -> 2 NADP_c + Tetrahydrofolate_c | cytosol | 1.5.1.3 | GenBank_dipicolinate_synthase_subunit_A_Clo1313_1801 or GenBank_dihydrofolate_reductase_region_Clo1313_1031 | -
AHDTPHL: 2-Amino-4-hydroxy-6-(erythro-1,2,3-trihydroxypropyl) dihydropteridine triphosphate 7,8-8,9-dihydrolase Folate biosynthesis EC:3.5.4.16 | 7 8 Dihydroneopterin 3 triphosphate c + H2O_c -> 2,5-Diamino-6-(5'-triphosphoryl-3',4'-trihydroxy-2'-oxopentyl)- amino-4-oxopyrimidine | cytosol | 3.5.4.16 | GenBank_GTP_cyclohydrolase_I_Clo1313_2876 | -